One subsystem of 1380767.3 (emmamglass/PATHGENN), a genome-scale metabolic model of Campylobacter jejuni subsp. jejuni 00-2426: 11 reactions and 11 genes.
The model file names no subsystems; reactions are grouped by the subsystem or pathway that their identifiers have in BiGG, VMH, KEGG or MetaCyc, so a group may be only a fragment of its pathway.
Gene identifiers with a prefix, such as ccv:CCV52592_1250, appear to be sequence matches in KEGG and can belong to other species.

1. Atp:Nicotinamide-Nucleotide Adenylyltransferase, Nucleus, EC 2.7.7.1, 2.7.7.18
   Nicotinamide ribonucleotide + ATP <=> NAD + PPi  (cytosol)
   Genes: ccv:CCV52592_1250 or cje:Cj1404

2. Nicotinamide ribonucleotide phosphohydrolase, EC 3.1.3.5
   H2O + Nicotinamide ribonucleotide <=> Phosphate + N-Ribosylnicotinamide  (cytosol)
   Genes: cje:Cj0293

3. N-ribosylnicotinamide ribohydrolase, EC 3.2.2.-, 3.2.2.1
   N-Ribosylnicotinamide + H2O => Nicotinamide + beta-D-Ribofuranose + H+  (cytosol)
   Genes: cln:UPTC3659_1553

4. Nicotinamidase, EC 3.5.1.19, 3.5.1.4
   H2O + Nicotinamide <=> NH3 + Niacin  (cytosol)
   Genes: cpel:CPEL_0209

5. Nicotinate Phosphoribosyltransferase, EC 2.4.2.11
   Nicotinate ribonucleotide + PPi <=> Niacin + PRPP  (cytosol)
   Genes: aaxa:NCTC10138_01451 or cje:Cj0230c

6. Nicotinamide-D-ribonucleotide amidohydrolase, EC 3.5.1.42
   H2O + Nicotinamide ribonucleotide <=> NH3 + Nicotinate ribonucleotide  (cytosol)
   Genes: cji:CJSA_1005

7. Atp:Nicotinamide-Nucleotide Adenylyltransferase, Nucleus, EC 2.7.7.1, 2.7.7.18
   ATP + Nicotinate ribonucleotide => PPi + Deamido-NAD  (cytosol)
   Genes: ccv:CCV52592_1250 or cje:Cj1404

8. Nad(+) Synthetase, EC 6.3.1.5, 6.3.5.1
   Deamido-NAD + ATP + NH3 => NAD + PPi + AMP + 2 H+  (cytosol)
   Genes: cje:Cj0810

9. Nicotinate D-ribonucleotide phosphohydrolase, EC 3.1.3.5
   H2O + Nicotinate ribonucleotide => Nicotinate D-ribonucleoside + Phosphate  (cytosol)
   Genes: cje:Cj0293

10. Rxnbwi-19.X, EC 2.7.1.23
   ATP + NAD <=> NADP + ADP + H+  (cytosol)
   Genes: cje:Cj0641

11. Quinolinate Synthase, EC 2.5.1.72
   Iminoaspartate + Glycerone-phosphate => Quinolinate + 2 H2O + Phosphate + H+  (cytosol)
   Genes: saga:M5M_19155

Genes: aaxa:NCTC10138_01451, cje:Cj0230c, cje:Cj0810, cln:UPTC3659_1553, ccv:CCV52592_1250, cje:Cj1404, cje:Cj0293, cji:CJSA_1005, cje:Cj0641, cpel:CPEL_0209, saga:M5M_19155

Subsystem: Nicotinate and nicotinamide metabolism